One subsystem of Shewanella_sp__S8_bc8__testmultiplegenomes_RAST_fbamodel_SEED_model (TheMEMOLab/SalmonMicrobialGenomeAtlas_SMGA), a genome-scale metabolic model of Shewanella sp. S8: 9 reactions and 14 genes.
The model file names no subsystems; reactions are grouped by the subsystem or pathway that their identifiers have in BiGG, VMH, KEGG or MetaCyc, so a group may be only a fragment of its pathway.

- H2O + N-Acetyl-D-glucosamine 6-phosphate <-> Acetate + D-Glucosamine phosphate in the cytosol_0. N-Acetyl-D-glucosamine-6-phosphate amidohydrolase (EC 3.5.1.25), encoded by Shewanella_sp._S8_bc8__testmultiplegenomes.RAST.CDS.4181.
- H2O + D-Glucosamine phosphate -> NH3 + D-fructose-6-phosphate in the cytosol_0. D glucosamine 6 phosphate aminohydrolase ketol isomerizing (EC 3.5.99.6), encoded by Shewanella_sp._S8_bc8__testmultiplegenomes.RAST.CDS.4182.
- D-Glucosamine1-phosphate <-> D-Glucosamine phosphate in the cytosol_0. D-Glucosamine 1-phosphate 1,6-phosphomutase (EC 5.4.2.10), encoded by Shewanella_sp._S8_bc8__testmultiplegenomes.RAST.CDS.2008 or Shewanella_sp._S8_bc8__testmultiplegenomes.RAST.CDS.2409.
- H2O + Phosphoenolpyruvate + N-Acetyl-D-mannosamine -> Phosphate + Neu5Ac in the cytosol_0. phosphoenolpyruvate N acetyl D mannosamine C 1 carboxyvinyltransferase phosphate hydrolysing 2 carboxy 2 oxoethyl forming (EC 2.5.1.56, 4.1.3.19), encoded by Shewanella_sp._S8_bc8__testmultiplegenomes.RAST.CDS.2396 or Shewanella_sp._S8_bc8__testmultiplegenomes.RAST.CDS.2395.
- NADP + UDP-MurNAc <-> NADPH + H+ + UDP-N-acetylglucosamine enolpyruvate in the cytosol_0. UDP-N-acetylmuramate:NADP+ oxidoreductase (EC 1.1.1.158, 1.3.1.98), encoded by Shewanella_sp._S8_bc8__testmultiplegenomes.RAST.CDS.634.
- H2O + Chitobiose -> 2 N-Acetyl-D-glucosamine in the cytosol_0. chitobiose N acetylglucosaminohydrolase (EC 3.2.1.52), encoded by Shewanella_sp._S8_bc8__testmultiplegenomes.RAST.CDS.4184 or Shewanella_sp._S8_bc8__testmultiplegenomes.RAST.CDS.3932 or Shewanella_sp._S8_bc8__testmultiplegenomes.RAST.CDS.2936.
- Acetyl-CoA + D-Glucosamine1-phosphate -> CoA + H+ + N-Acetyl-D-glucosamine1-phosphate in the cytosol_0. Acetyl-CoA:D-glucosamine-1-phosphate N-acetyltransferase (EC 2.3.1.157), encoded by (Shewanella_sp._S8_bc8__testmultiplegenomes.RAST.CDS.744 or Shewanella_sp._S8_bc8__testmultiplegenomes.RAST.CDS.743 or Shewanella_sp._S8_bc8__testmultiplegenomes.RAST.CDS.852) and (Shewanella_sp._S8_bc8__testmultiplegenomes.RAST.CDS.852 or Shewanella_sp._S8_bc8__testmultiplegenomes.RAST.CDS.744 or Shewanella_sp._S8_bc8__testmultiplegenomes.RAST.CDS.743).
- UTP + N-Acetyl-D-glucosamine1-phosphate -> PPi + UDP-N-acetylglucosamine in the cytosol_0. UTP:N-acetyl-alpha-D-glucosamine-1-phosphate uridylyltransferase (EC 2.7.7.23), encoded by (Shewanella_sp._S8_bc8__testmultiplegenomes.RAST.CDS.743 or Shewanella_sp._S8_bc8__testmultiplegenomes.RAST.CDS.744 or Shewanella_sp._S8_bc8__testmultiplegenomes.RAST.CDS.852) and (Shewanella_sp._S8_bc8__testmultiplegenomes.RAST.CDS.743 or Shewanella_sp._S8_bc8__testmultiplegenomes.RAST.CDS.744 or Shewanella_sp._S8_bc8__testmultiplegenomes.RAST.CDS.852).
- UDP-N-acetylglucosamine + Phosphoenolpyruvate -> Phosphate + UDP-N-acetylglucosamine enolpyruvate in the cytosol_0. Phosphoenolpyruvate UDP N acetyl D glucosamine 1 carboxyvinyl transferase (EC 2.5.1.7), encoded by Shewanella_sp._S8_bc8__testmultiplegenomes.RAST.CDS.150.

Subsystem: Amino sugar and nucleotide sugar metabolism